Galactolipids metabolism in an organism or community that the file does not name
Subsystem of bg11-EX_photon_e:95.61-wt_39Context_Model (extrevaro/e-merlin), a genome-scale metabolic model of an organism or community that the file does not name. It holds 23 reactions and 2 genes.
The model file names no subsystems; reactions are grouped by the subsystem or pathway that their identifiers have in BiGG, VMH, KEGG or MetaCyc, so a group may be only a fragment of its pathway.

1. UDPgalactose 1,2-diacylglycerol 3-beta-D-galactosyltransferase (n-C16 0) (MGDG160)
   UDPgalactose + 1,2-Diacyl-sn-glycerol (dihexadecanoyl, n-C16:0) → H+ + 1,2-Diacyl-3-beta-D-galactosyl-sn-glycerol (n-C16) + UDP C9H11N2O12P2  (cytosol)
   Genes: SGL_RS09310

2. Digalactosyldiacylglycerol synthase (n-C16 0) (DGDG160)
   UDPgalactose + 1,2-Diacyl-3-beta-D-galactosyl-sn-glycerol (n-C16) → Digalactosyl-diacylglycerol(n-C16) + UDP C9H11N2O12P2  (cytosol)
   Genes: SGL_RS09310

3. UDPgalactose 1,2-diacylglycerol 3-beta-D-galactosyltransferase (n-C16 1) (MGDG161)
   UDPgalactose + 1,2-Diacyl-sn-glycerol (dihexadec-9-enoyl, n-C16:1) → H+ + UDP C9H11N2O12P2 + 1,2-Diacyl-3-beta-D-galactosyl-sn-glycerol (n-C16 1)  (cytosol)
   Genes: SGL_RS09310

4. Digalactosyldiacylglycerol synthase (n-C16 1) (DGDG161)
   UDPgalactose + 1,2-Diacyl-3-beta-D-galactosyl-sn-glycerol (n-C16 1) → Digalactosyl-diacylglycerol(n-C16 1) + UDP C9H11N2O12P2  (cytosol)
   Genes: SGL_RS09310

5. UDPgalactose 1,2-diacylglycerol 3-beta-D-galactosyltransferase (n-C18 0) (MGDG180)
   UDPgalactose + 1,2-Diacyl-sn-glycerol (dioctadecanoyl, n-C18:0) → H+ + 1,2-Diacyl-3-beta-D-galactosyl-sn-glycerol (n-C18 0) + UDP C9H11N2O12P2  (cytosol)
   Genes: SGL_RS09310

6. Digalactosyldiacylglycerol synthase (n-C18 0) (DGDG180)
   1,2-Diacyl-3-beta-D-galactosyl-sn-glycerol (n-C18 0) + UDPgalactose → Digalactosyl-diacylglycerol(n-C18 0) + UDP C9H11N2O12P2  (cytosol)
   Genes: SGL_RS09310

7. UDPgalactose 1,2-diacylglycerol 3-beta-D-galactosyltransferase (n-C18 1) (MGDG181)
   UDPgalactose + 1,2-Diacyl-sn-glycerol (dioctadec-11-enoyl, n-C18:1) → H+ + 1,2-Diacyl-3-beta-D-galactosyl-sn-glycerol (n-C18 1) + UDP C9H11N2O12P2  (cytosol)
   Genes: SGL_RS09310

8. Digalactosyldiacylglycerol synthase (n-C18 1) (DGDG181)
   1,2-Diacyl-3-beta-D-galactosyl-sn-glycerol (n-C18 1) + UDPgalactose → Digalactosyl-diacylglycerol(n-C18 1) + UDP C9H11N2O12P2  (cytosol)
   Genes: SGL_RS09310

9. Phosphatidate phosphatase (n-C18 1) (PAPA181_9)
   H2O + 1,2-dioctadec-9-enoyl-sn-glycerol 3-phosphate → Phosphate + 1,2-Diacyl-sn-glycerol (dioctadec-9-enoyl, n-C18 1)  (cytosol)
   Genes: SGL_RS14980

10. UDPgalactose 1,2-diacylglycerol 3-beta-D-galactosyltransferase (n-C18 1) (MGDG181_9)
   UDPgalactose + 1,2-Diacyl-sn-glycerol (dioctadec-9-enoyl, n-C18 1) → H+ + 1,2-Diacyl-3-beta-D-galactosyl-sn-glycerol (n-C18 1) + UDP C9H11N2O12P2  (cytosol)
   Genes: SGL_RS09310

11. Digalactosyldiacylglycerol synthase (n-C18 1) (DGDG181_9)
   1,2-Diacyl-3-beta-D-galactosyl-sn-glycerol (n-C18 1) + UDPgalactose → Digalactosyl-diacylglycerol(n-C18 1) + UDP C9H11N2O12P2  (cytosol)
   Genes: SGL_RS09310

12. Phosphatidate phosphatase (n-C18 2) (PAPA182_9_12)
   H2O + 1,2-dioctadec-9-12-dienoyl-sn-glycerol 3-phosphate → Phosphate + 1,2-Diacyl-sn-glycerol (dioctadec-9-12-dienoyl, n-C18 2)  (cytosol)
   Genes: SGL_RS14980

13. UDPgalactose 1,2-diacylglycerol 3-beta-D-galactosyltransferase (n-C18 2) (MGDG182_9_12)
   UDPgalactose + 1,2-Diacyl-sn-glycerol (dioctadec-9-12-dienoyl, n-C18 2) → H+ + 1,2-Diacyl-3-beta-D-galactosyl-sn-glycerol (n-C18 2) + UDP C9H11N2O12P2  (cytosol)
   Genes: SGL_RS09310

14. Digalactosyldiacylglycerol synthase (n-C18 2) (DGDG182_9_12)
   1,2-Diacyl-3-beta-D-galactosyl-sn-glycerol (n-C18 2) + UDPgalactose → Digalactosyl-diacylglycerol(n-C18 2) + UDP C9H11N2O12P2  (cytosol)
   Genes: SGL_RS09310

15. Phosphatidate phosphatase (n-C18 3) (PAPA183_6_9_12)
   H2O + 1,2-dioctadec-6-9-12-trienoyl-sn-glycerol 3-phosphate → Phosphate + 1,2-Diacyl-sn-glycerol (dioctadec-6-9-12-trienoyl, n-C18 3)  (cytosol)
   Genes: SGL_RS14980

16. UDPgalactose 1,2-diacylglycerol 3-beta-D-galactosyltransferase (n-C18 3) (MGDG183_6_9_12)
   UDPgalactose + 1,2-Diacyl-sn-glycerol (dioctadec-6-9-12-trienoyl, n-C18 3) → H+ + 1,2-Diacyl-3-beta-D-galactosyl-sn-glycerol (n-C18 3) + UDP C9H11N2O12P2  (cytosol)
   Genes: SGL_RS09310

17. Digalactosyldiacylglycerol synthase (n-C18 3) (DGDG183_6_9_12)
   1,2-Diacyl-3-beta-D-galactosyl-sn-glycerol (n-C18 3) + UDPgalactose → Digalactosyl-diacylglycerol(n-C18 3) + UDP C9H11N2O12P2  (cytosol)
   Genes: SGL_RS09310

18. Phosphatidate phosphatase (n-C18 3) (PAPA183_9_12_15)
   H2O + 1,2-dioctadec-9-12-15-trienoyl-sn-glycerol 3-phosphate → Phosphate + 1,2-Diacyl-sn-glycerol (dioctadec-9-12-15-trienoyl, n-C18 3)  (cytosol)
   Genes: SGL_RS14980

19. UDPgalactose 1,2-diacylglycerol 3-beta-D-galactosyltransferase (n-C18 3) (MGDG183_9_12_15)
   UDPgalactose + 1,2-Diacyl-sn-glycerol (dioctadec-9-12-15-trienoyl, n-C18 3) → H+ + 1,2-Diacyl-3-beta-D-galactosyl-sn-glycerol (n-C18 3) + UDP C9H11N2O12P2  (cytosol)
   Genes: SGL_RS09310

20. Digalactosyldiacylglycerol synthase (n-C18 3) (DGDG183_9_12_15)
   1,2-Diacyl-3-beta-D-galactosyl-sn-glycerol (n-C18 3) + UDPgalactose → Digalactosyl-diacylglycerol(n-C18 3) + UDP C9H11N2O12P2  (cytosol)
   Genes: SGL_RS09310

21. Phosphatidate phosphatase (n-C18 4) (PAPA184_6_9_12_15)
   H2O + 1,2-dioctadec-6-9-12-15-tetraenoyl-sn-glycerol 3-phosphate → Phosphate + 1,2-Diacyl-sn-glycerol (dioctadec-6-9-12-15-tetraenoyl, n-C18 4)  (cytosol)
   Genes: SGL_RS14980

22. UDPgalactose 1,2-diacylglycerol 3-beta-D-galactosyltransferase (n-C18 4) (MGDG184_6_9_12_15)
   UDPgalactose + 1,2-Diacyl-sn-glycerol (dioctadec-6-9-12-15-tetraenoyl, n-C18 4) → H+ + 1,2-Diacyl-3-beta-D-galactosyl-sn-glycerol (n-C18 4) + UDP C9H11N2O12P2  (cytosol)
   Genes: SGL_RS09310

23. Digalactosyldiacylglycerol synthase (n-C18 4) (DGDG184_6_9_12_15)
   1,2-Diacyl-3-beta-D-galactosyl-sn-glycerol (n-C18 4) + UDPgalactose → Digalactosyl-diacylglycerol(n-C18 4) + UDP C9H11N2O12P2  (cytosol)
   Genes: SGL_RS09310

Genes: SGL_RS09310, SGL_RS14980